Cardiolipin Biosynthesis CL(18:0/20:4(5Z,8Z,11Z,14Z)/16:1(9Z)/16:1(9Z)) (SMP0028244, PW029121)

Organism: Homo sapiens
Category: Metabolic

Description
Cardiolipin (CL) is an important component of the inner mitochondrial membrane where it constitutes about 20% of the total lipid composition. It is essential for the optimal function of numerous enzymes that are involved in mitochondrial energy metabolism. (Wikipedia) Cardiolipin biosynthesis occurs mainly in the mitochondria, but there also exists an alternative synthesis route for CDP-diacylglycerol that takes place in the endoplasmic reticulum. This second route may supplement this pathway. All membrane-localized enzymes are coloured dark green in the image. First, dihydroxyacetone phosphate (or glycerone phosphate) from glycolysis is used by the cytosolic enzyme glycerol-3-phosphate dehydrogenase [NAD(+)] to synthesize sn-glycerol 3-phosphate. Second, the mitochondrial outer membrane enzyme glycerol-3-phosphate acyltransferase esterifies an acyl-group to the sn-1 position of sn-glycerol 3-phosphate to form 1-acyl-sn-glycerol 3-phosphate (lysophosphatidic acid or LPA). Third, the enzyme 1-acyl-sn-glycerol-3-phosphate acyltransferase converts LPA into phosphatidic acid (PA or 1,2-diacyl-sn-glycerol 3-phosphate) by esterifying an acyl-group to the sn-2 position of the glycerol backbone. PA is then transferred to the inner mitochondrial membrane to continue cardiolipin synthesis. Fourth, magnesium-dependent phosphatidate cytidylyltransferase catalyzes the conversion of PA into CDP-diacylglycerol. Fifth, CDP-diacylglycerol--glycerol-3-phosphate 3-phosphatidyltransferase synthesizes phosphatidylglycerophosphate (PGP). Sixth, phosphatidylglycerophosphatase and protein-tyrosine phosphatase dephosphorylates PGP to form phosphatidylglycerol (PG). Last, cardiolipin synthase catalyzes the synthesis of cardiolipin by transferring a phosphatidyl group from a second CDP-diacylglycerol to PG. It requires a divalent metal cation cofactor.

Reactions
1. NADH + Dihydroxyacetone phosphate + Hydrogen Ion => NAD + Glycerol 3-phosphate; enzyme: Glycerol-3-phosphate dehydrogenase [NAD(+)], cytoplasmic (GPD1)
2. Stearoyl-CoA + Glycerol 3-phosphate => Coenzyme A + LPA(18:0/0:0); enzyme: Glycerol-3-phosphate acyltransferase 1, mitochondrial (GPAM)
3. LPA(18:0/0:0) + Arachidonyl-CoA => Coenzyme A + PA(18:0/20:4(5Z,8Z,11Z,14Z)); enzyme: 1-acyl-sn-glycerol-3-phosphate acyltransferase epsilon (AGPAT5)
4. Cytidine triphosphate + PA(18:0/20:4(5Z,8Z,11Z,14Z)) => CDP-DG(18:0/20:4(5Z,8Z,11Z,14Z)) + Pyrophosphate; enzyme: Phosphatidate cytidylyltransferase 2 (CDS2); EC 2.7.7.41
5. CDP-DG(18:0/20:4(5Z,8Z,11Z,14Z)) + Glycerol 3-phosphate => PGP(18:0/20:4(5Z,8Z,11Z,14Z)) + Cytidine monophosphate; enzyme: CDP-diacylglycerol--glycerol-3-phosphate 3-phosphatidyltransferase, mitochondrial (PGS1); EC 2.7.8.5
6. PGP(18:0/20:4(5Z,8Z,11Z,14Z)) + Water => PG(18:0/20:4(5Z,8Z,11Z,14Z)) + Phosphate; enzyme: Phosphatidylglycerophosphatase and protein-tyrosine phosphatase 1 (PTPMT1)
7. PG(18:0/20:4(5Z,8Z,11Z,14Z)) + CDP-DG(16:1(9Z)/16:1(9Z)) => Cytidine monophosphate + CL(18:0/20:4(5Z,8Z,11Z,14Z)/16:1(9Z)/16:1(9Z)); enzyme: Cardiolipin synthase (CRLS1)

Linked pathways
Glycolysis via Dihydroxyacetone phosphate

Proteins
Phosphatidate cytidylyltransferase 2 (CDS2, O95674); Cardiolipin synthase (CRLS1, Q9UJA2); CDP-diacylglycerol--glycerol-3-phosphate 3-phosphatidyltransferase, mitochondrial (PGS1, Q32NB8); Glycerol-3-phosphate acyltransferase 1, mitochondrial (GPAM, Q9HCL2); Glycerol-3-phosphate dehydrogenase [NAD(+)], cytoplasmic (GPD1, P21695); Phosphatidylglycerophosphatase and protein-tyrosine phosphatase 1 (PTPMT1, Q8WUK0); 1-acyl-sn-glycerol-3-phosphate acyltransferase epsilon (AGPAT5, Q9NUQ2)

Metabolites
Arachidonyl-CoA; CDP-DG(16:1(9Z)/16:1(9Z)); CDP-DG(18:0/20:4(5Z,8Z,11Z,14Z)); CL(18:0/20:4(5Z,8Z,11Z,14Z)/16:1(9Z)/16:1(9Z)); Coenzyme A; Cytidine monophosphate; Cytidine triphosphate; Dihydroxyacetone phosphate; Glycerol 3-phosphate; Hydrogen Ion; LPA(18:0/0:0); NAD; NADH; PA(18:0/20:4(5Z,8Z,11Z,14Z)); PG(18:0/20:4(5Z,8Z,11Z,14Z)); PGP(18:0/20:4(5Z,8Z,11Z,14Z)); Phosphate; Pyrophosphate; Stearoyl-CoA; Water

References
PMID 16678169, PMID 21173190, PMID 22409430, PMID 18238778, PMID 16460752, PMID 24549054, PMID 7772607, PMID 14702039, PMID 17974005